AGORA2 Escherichia coli 2854350, a genome-scale metabolic model of Escherichia coli 2854350: subsystems with one or two reactions

Toluene degradation
- (Hydroxymethylphenyl)succinyl-CoA + NAD+ <=> Benzoylsuccinyl-CoA + H+ + NADH in the cytosol. (3S)-3-Hydroxyacyl-CoA:NAD+ oxidoreductase, encoded by EC2854350_RS14700 or EC2854350_RS22540.
- 4-Methylmuconolactone <=> 3-Methylmuconolactone in the cytosol. 4-Carboxymethyl-4-methylbut-2-en-1,4-olide methylmutase, encoded by WP_001295318.1.

Carbon fixation pathways in prokaryotes
- 3-hydroxypropanoyl-CoA(4-) <=> H2O + acryloyl-CoA(4-) in the cytosol. 3-Hydroxypropionyl-CoA hydro-lyase, encoded by (EC2854350_RS14700 or EC2854350_RS22540) or (WP_001467297.1 or EC2854350_RS12075).

Glycine, serine and threonine metabolism
- 2-Aminobut-2-enoate + H2O <=> 2-Oxobutanoate + Ammonium in the cytosol. 2-Aminobut-2-enoate aminohydrolase (spontaneous), encoded by EC2854350_RS12485.

Ether lipid metabolism
- Acyl coenzyme A + 1-Alkenylglycerophosphocholine <=> Choline plasmalogen + CoA + H+ in the cytosol. Acyl-CoA:1-O-alk-1-enyl-glycero-3-phosphocholine 2-O-acyltransferase, encoded by WP_001213855.1.

Atrazine degradation
- Biuret + H2O <=> Allophanate + Ammonium in the cytosol. biuret amidohydrolase, encoded by WP_000114984.1 or EC2854350_RS00500.
- Biuret + H2O + H+ <=> CO2 + Ammonium + Urea in the cytosol. Biuret amidohydrolase, encoded by EC2854350_RS00500 or WP_000114984.1.

Transport, extracellular
- Benzamide [extracellular space] <=> Benzamide [periplasm]. Benzamide diffusion extracellular to periplasm, no gene assigned.

C5-branched dibasic acid metabolism
- (3S)-Citryl-CoA <=> Acetyl-CoA + H+ + Oxaloacetate in the cytosol. (3S)-citryl-CoA oxaloacetate-lyase (acetyl-CoA-forming), encoded by EC2854350_RS07915 or WP_000478706.1.

Steroid metabolism
- 25(S)-trihydroxycoprostanoyl-CoA + NAD+ <=> 3a,7a-Dihydroxy-5b-24-oxocholestanoyl-CoA + H+ + NADH in the cytosol. 3alpha,7alpha,24-trihydroxy-5beta-cholestanoyl-CoA oxidoreductase (NAD), encoded by EC2854350_RS22540 or EC2854350_RS14700.
- 11-deoxycorticosterone <=> 20-Hydroxy-3-oxopregn-4-en-21-al in the cytosol. 11-Deoxycorticosterone ketol-isomerase, encoded by WP_032246079.1 or EC2854350_RS17130.

Biosynthesis of siderophore group nonribosomal peptides
- H2O + Isochorismate => 2,3-Dihydro-2,3-dihydroxybenzoate + Pyruvate in the cytosol. isochorismatase (EC 3.3.2.1), encoded by EC2854350_RS04510 or WP_001007142.1.
- 2,3-Dihydro-2,3-dihydroxybenzoate + NAD+ <=> 2,3-Dihydroxybenzoate + H+ + NADH in the cytosol. 2,3-dihydro-2,3-dihydroxybenzoate dehydrogenase (EC 1.3.1.28), encoded by EC2854350_RS04515.

Nicotine degradation
- 2,3-Dimethylmalate <=> Propionate + Pyruvate in the cytosol. 2,3-Dimethylmalate pyruvate-lyase, encoded by WP_000639996.1.

Primary amine metabolism
- FAD + H2O + trimethylamine => FADH2 + H+ + Trimethylamine N-oxide in the cytosol. NADH:trimethylamine-N-oxide oxidoreductase, irreversible, encoded by EC2854350_RS12255.
- 2 H+ + NADH + Trimethylamine N-oxide => H2O + NAD+ + trimethylamine in the cytosol. NADH:trimethylamine-N-oxide oxidorductase, irreversible, encoded by EC2854350_RS12255.

Diterpenoid biosynthesis
- 2-Oxoglutarate + Gibberellin A9 + O2 <=> CO2 + Gibberellin A4 + Succinate in the cytosol. (Gibberellin-9),2-oxoglutarate:oxygen oxidoreductase (3beta-hydroxylating), encoded by WP_000004027.1.
- 2-Oxoglutarate + Gibberellin 20 + O2 => CO2 + Gibberellin 1 + Succinate in the cytosol. (Gibberellin-20),2-oxoglutarate:oxygen oxidoreductase (3beta-hydroxylating), encoded by WP_000004027.1.

Heparan sulfate degradation
- H2O + Lactulose => D-Fructose + D-Galactose in the cytosol. B-galactosidase (Lactulose), encoded by 1125636.3.556_12.peg.

tRNA Charging
- L-Glutamyl-tRNA(Glu) + H+ + NADPH => L-Glutamate 1-semialdehyde + NADP+ + tRNA (Glu) in the cytosol. glutamyl-tRNA reductase (EC 1.2.1.70), encoded by EC2854350_RS08755 or WP_000173200.1.
- ATP + L-glutamate + tRNA (Glu) => AMP + L-Glutamyl-tRNA(Glu) + Diphosphate in the cytosol. Glutamyl-tRNA synthetase (EC 6.1.1.17), encoded by EC2854350_RS14945.

Glycosphingolipid metabolism
- gibberellin A1(1-) + H2O => GA2 + D-Galactose in the cytosol. Beta-Galactosidase (EC 3.2.1.23), encoded by EC2854350_RS03010.

Arachidonic acid metabolism
- 5(S)-HPETE(1-) + 2 Reduced glutathione => 5(S)-HETE + Oxidized glutathione + H2O in the cytosol. Glutathione Peroxidase (EC 1.11.1.9), encoded by WP_001154183.1 or EC2854350_RS11340.

Bile acid synthesis
- 3a,7a-Dihydroxy-5b-24-oxocholestanoyl-CoA + CoA => chenodeoxycholoyl coenzyme a + Propanoyl-CoA in the cytosol. Propanoyl Coenzyme A C-Acyltransferase cytosolic, encoded by EC2854350_RS03000 or WP_001342766.1.
- NAD+ + 5beta-cholestane-3alpha,7alpha,26-triol <=> H+ + NADH + 3alpha,7alpha-dihydroxy-5beta-cholestan-26-al in the cytosol. Alcohol Dehydrogenase Bile Acid Biosynthesis, encoded by EC2854350_RS28060 or EC2854350_RS09030 or WP_032246073.1 or EC2854350_RS10375 or EC2854350_RS21155 or EC2854350_RS24795 or WP_000737352.1 or EC2854350_RS22700 or EC2854350_RS02920.

Histone phosphorylation
- Protein serine <=> [Protein]-D-serine in the cytosol. [Protein]-L-serine epimerase, encoded by WP_001507729.1 or EC2854350_RS15190 or EC2854350_RS23215 or WP_071608037.1.
- ATP + Protein histidine => ADP + H+ + Protein N-pros-phosphohistidine in the cytosol. ATP:protein-L-histidine N(pi)-phosphotransferase, encoded by WP_000095707.1 or EC2854350_RS18905 or EC2854350_RS14345.

Limonene and pinene degradation
- cis-2-Methyl-5-isopropylhexa-2,5-dienal + H2O + NAD+ <=> cis-2-Methyl-5-isopropylhexa-2,5-dienoic acid + 2 H+ + NADH in the cytosol. cis-2-Methyl-5-isopropylhexa-2,5-dienal dehydrogenase, encoded by WP_001289162.1 or WP_001508008.1 or EC2854350_RS20225.
- H2O + NAD+ + trans-2-Methyl-5-isopropylhexa-2,5-dienal <=> 2 H+ + NADH + trans-2-Methyl-5-isopropylhexa-2,5-dienoic acid in the cytosol. trans-2-Methyl-5-isopropylhexa-2,5-dienal dehydrogenase, encoded by WP_001508008.1 or EC2854350_RS20225 or WP_001289162.1.

Naphthalene degradation
- 2-Methylnaphthalene + Fumarate => Naphthyl-2-methyl-succinic acid in the cytosol. Spore photoproduct lyase (EC 4.1.99.-), encoded by WP_001076997.1.
- Naphthyl-2-methyl-succinic acid + Succinyl-CoA <=> Naphthyl-2-methyl-succinyl-CoA + Succinate in the cytosol. Acetyl-CoA:acetoacetyl-CoA transferase, alpha subunit (EC 2.8.3.8) (EC 2.8.3.-), encoded by (EC2854350_RS11250 or EC2854350_RS13985) and (EC2854350_RS13990 or EC2854350_RS11250).

D-Arginine and D-ornithine metabolism
- Ornithine <=> D-ornithinium(1+) in the cytosol. Ornithine racemase, encoded by EC2854350_RS22540 or EC2854350_RS14700.

Cyanoamino acid metabolism
- (Z)-Phenylacetaldehyde oxime <=> Benzyl cyanide + H2O in the cytosol. (Z)-phenylacetaldehyde-oxime hydro-lyase, encoded by WP_001504779.1 or WP_001507269.1 or EC2854350_RS23640 or EC2854350_RS08640.

CoA catabolism
- H2O + pantetheine => cysteaminium + (R)-Pantothenate in the cytosol. (R)-Pantetheine Amidohydrolase (EC 3.5.1.92), encoded by EC2854350_RS11515 or WP_001507455.1.
- N-[(R)-pantothenoyl]-L-cysteinate + ATP <=> N-((R)-4-Phosphopantothenoyl)-L-cysteine + ADP + H+ in the cytosol. ATP:Pantothenate 4-Phosphotransferase (EC 2.7.1.33), encoded by EC2854350_RS00420.

Oxidative phosphorylation
- H2O + Diphosphate => H+ + 2 phosphate in the cytosol. Inorganic Diphosphatase (EC 3.6.1.1), encoded by (EC2854350_RS24600 or WP_000055075.1) or WP_001426190.1.

Lipoate metabolism
- ATP + Lipoate <=> lipoyl-AMP(1-) + Diphosphate in the cytosol. RE1944 (EC 2.3.1.65), encoded by EC2854350_RS25695 or EC2854350_RS25700.

Carbon fixation in photosynthetic organisms
- H2O + Sedoheptulose 1,7-bisphosphate => phosphate + Sedoheptulose 7-phosphate in the cytosol. Sedoheptulose 1,7-bisphosphate 1-phosphohydrolase, encoded by EC2854350_RS12945.

Isoquinoline alkaloid biosynthesis
- S-Adenosyl-L-methionine + Phospholipid olefinic fatty acid <=> S-Adenosyl-L-homocysteine + H+ + Phospholipid methylene fatty acid in the cytosol. S-Adenosyl-L-methionine:unsaturated-phospholipid methyltransferase, encoded by EC2854350_RS22485.

Selenoamino acid metabolism
- H2O + Se-Adenosylselenohomocysteine => Adenosine + Selenohomocysteine in the cytosol. Se-Adenosylselenohomocysteine Hydrolase (EC 3.3.1.1), encoded by WP_001007142.1.
- ATP + H2O + Selenide => AMP + phosphate + Selenophosphate in the cytosol. Selenophosphate Synthase (EC 2.7.9.3), encoded by EC2854350_RS11615 or (WP_000371934.1 or WP_001299203.1).